bin_6 (msysbio/microbetag): Transport
Organism: an organism or community that the file does not name
79 reactions and 308 genes.
The model file names no subsystems; reactions are grouped by the subsystem or pathway that their identifiers have in BiGG, VMH, KEGG or MetaCyc, so a group may be only a fragment of its pathway.

1. Biotin ABC transporter
   BIOT [extracellular space] + H2O [cytosol] + ATP [cytosol] => BIOT [cytosol] + ADP [cytosol] + Phosphate [cytosol] + H+ [cytosol]
   Genes: bin_6.peg.1885

2. ATP phosphohydrolase (disaccharide-importing), EC 3.6.3.18
   Amylotriose [extracellular space] + H2O [cytosol] + ATP [cytosol] => Amylotriose [cytosol] + ADP [cytosol] + Phosphate [cytosol] + H+ [cytosol]
   Genes: bin_6.peg.1311 or bin_6.peg.5024

3. Nitrate reductase cytochrome-c type (2 protons translocated)
   3 H+ [extracellular space] + Nitrate [cytosol] + Cytochrome-C-red [cytosol] <=> Cytochrome-C-ox [cytosol] + H2O [cytosol] + Nitrite [cytosol]
   Genes: bin_6.peg.2021 or bin_6.peg.2022 or bin_6.peg.2020

4. Nitrate reductase (Menaquinol-8) (periplasm)
   2 H+ [cytosol] + Nitrate [cytosol] + Menaquinol 8 [cytosol] <=> H2O [cytosol] + 2 H+ [extracellular space] + Nitrite [cytosol] + Menaquinone 8 [cytosol]
   Genes: bin_6.peg.2022 or bin_6.peg.2020

5. ATP phosphohydrolase (polar-amino-acid-importing), EC 3.6.3.21
   L-Aspartate [extracellular space] + H2O [cytosol] + ATP [cytosol] => ADP [cytosol] + Phosphate [cytosol] + L-Aspartate [cytosol] + H+ [cytosol]
   Genes: bin_6.peg.5350

6. D-alanyl-D-alanine (DalaDala) transport via ABC system (periplasm), EC 3.6.3.23
   Ala-Ala [extracellular space] + H2O [cytosol] + ATP [cytosol] => Ala-Ala [cytosol] + ADP [cytosol] + Phosphate [cytosol] + H+ [cytosol]
   Genes: bin_6.peg.3528 or bin_6.peg.1629 or bin_6.peg.2030 or bin_6.peg.3530 or bin_6.peg.2962 or bin_6.peg.3526 or bin_6.peg.3529 or bin_6.peg.2961 or bin_6.peg.1640 or bin_6.peg.3527

7. cytochrome-c oxidase (H+/e- = 2), EC 1.9.3.1
   2 Cytochrome c2+ [cytosol] + 0.5 O2 [cytosol] + 6 H+ [cytosol] => 2 Cytochrome c3+ [cytosol] + H2O [cytosol] + 4 H+ [extracellular space]
   Genes: bin_6.peg.4291 and bin_6.peg.4292 and bin_6.peg.4287

8. ornithine transport via ABC system, EC 3.6.3.21
   Ornithine [extracellular space] + H2O [cytosol] + ATP [cytosol] => ADP [cytosol] + Phosphate [cytosol] + Ornithine [cytosol] + H+ [cytosol]
   Genes: bin_6.peg.1361 or bin_6.peg.1364

9. Lead (Pb+2) ABC transporter
   Pb [cytosol] + H2O [cytosol] + ATP [cytosol] => Pb [extracellular space] + ADP [cytosol] + Phosphate [cytosol] + H+ [cytosol]
   Genes: bin_6.peg.1684 or bin_6.peg.4557 or bin_6.peg.381 or bin_6.peg.4510 or bin_6.peg.873

10. Urea-ABC transport
   H2O [cytosol] + ATP [cytosol] + Urea [extracellular space] => Urea [cytosol] + ADP [cytosol] + Phosphate [cytosol] + H+ [cytosol]
   Genes: bin_6.peg.992 or bin_6.peg.994 or bin_6.peg.990 or bin_6.peg.991 or bin_6.peg.989

11. K(+)-importing ATPase, EC 3.6.3.10, 3.6.3.12, 7.2.2.d
   K+ [extracellular space] + H2O [cytosol] + ATP [cytosol] => K+ [cytosol] + ADP [cytosol] + Phosphate [cytosol] + H+ [cytosol]
   Genes: bin_6.peg.5062 or bin_6.peg.5064 or bin_6.peg.5063

12. ATP phosphohydrolase (polar-amino-acid-importing), EC 3.6.3.21
   L-Histidine [extracellular space] + H2O [cytosol] + ATP [cytosol] => ADP [cytosol] + Phosphate [cytosol] + H+ [cytosol] + L-Histidine [cytosol]
   Genes: bin_6.peg.1361 or bin_6.peg.1364

13. ATP phosphohydrolase (taurine-importing), EC 3.6.3.36, 3.A.1.17.-
   Taurine [extracellular space] + H2O [cytosol] + ATP [cytosol] => Taurine [cytosol] + ADP [cytosol] + Phosphate [cytosol] + H+ [cytosol]
   Genes: bin_6.peg.2220 or bin_6.peg.2218 or bin_6.peg.2219

14. CO2 transporter via diffusion
   CO2 [extracellular space] <=> CO2 [cytosol]

15. oligopeptide-transporting ATPase, EC 3.6.3.23, 3.A.1.5.-
   H2O [cytosol] + ATP [cytosol] + Cys-Gly [extracellular space] => Cys-Gly [cytosol] + ADP [cytosol] + Phosphate [cytosol] + H+ [cytosol]
   Genes: bin_6.peg.3528 or bin_6.peg.1629 or bin_6.peg.2030 or bin_6.peg.3530 or bin_6.peg.2962 or bin_6.peg.3526 or bin_6.peg.3529 or bin_6.peg.2961 or bin_6.peg.1640 or bin_6.peg.3527

16. -
   Succinylbenzoyl-CoA [cytosol] <=> Succinylbenzoyl-CoA [extracellular space]

17. NAD(P) transhydrogenase (periplasm), EC 1.6.1.1
   NADH [cytosol] + NADP [cytosol] + 2 H+ [extracellular space] <=> NAD [cytosol] + NADPH [cytosol] + 2 H+ [cytosol]
   Genes: bin_6.peg.1796 or bin_6.peg.1793 or bin_6.peg.4818 or bin_6.peg.1792

18. maltohexaose transport via ABC system (periplasm)
   Maltohexaose [extracellular space] + H2O [cytosol] + ATP [cytosol] => ADP [cytosol] + Phosphate [cytosol] + H+ [cytosol] + Maltohexaose [cytosol]
   Genes: bin_6.peg.1311 or bin_6.peg.5024

19. Nitrate reductase (Ubiquinol-8) (periplasm), EC 1.7.99.4
   2 H+ [cytosol] + Nitrate [cytosol] + Ubiquinol-8 [cytosol] => H2O [cytosol] + 2 H+ [extracellular space] + Nitrite [cytosol] + Ubiquinone-8 [cytosol]
   Genes: bin_6.peg.2022

20. nickel transport via ABC system, EC 3.6.3.24, 7.2.2.i
   H2O [cytosol] + ATP [cytosol] + Ni2+ [extracellular space] => Ni2+ [cytosol] + ADP [cytosol] + Phosphate [cytosol] + H+ [cytosol]
   Genes: bin_6.peg.2193 or bin_6.peg.5561 or bin_6.peg.3839 or bin_6.peg.1783 or bin_6.peg.2168 or bin_6.peg.5548 or bin_6.peg.2199 or bin_6.peg.2969 or bin_6.peg.3660 or bin_6.peg.183 or bin_6.peg.4410 or bin_6.peg.5360 or bin_6.peg.2158 or bin_6.peg.3136 or bin_6.peg.3862 or bin_6.peg.3837 or bin_6.peg.4412 or bin_6.peg.5357 or bin_6.peg.5358 or bin_6.peg.2058 or bin_6.peg.5047 or bin_6.peg.1781 or bin_6.peg.5544 or bin_6.peg.4413 or bin_6.peg.3662 or bin_6.peg.2201 or bin_6.peg.3865 or bin_6.peg.3139 or bin_6.peg.5563 or bin_6.peg.5564 or bin_6.peg.185 or bin_6.peg.4585 or bin_6.peg.4411 or bin_6.peg.1782 or bin_6.peg.2200 or bin_6.peg.4584 or bin_6.peg.2153 or bin_6.peg.2169 or bin_6.peg.3838 or bin_6.peg.2968 or bin_6.peg.5562 or bin_6.peg.2192 or bin_6.peg.3863 or bin_6.peg.5359 or bin_6.peg.5547 or bin_6.peg.184 or bin_6.peg.3661 or bin_6.peg.3137 or bin_6.peg.1639 or bin_6.peg.2159

21. ATP phosphohydrolase (disaccharide-importing), EC 3.6.3.18
   Chitobiose [extracellular space] + H2O [cytosol] + ATP [cytosol] => Chitobiose [cytosol] + ADP [cytosol] + Phosphate [cytosol] + H+ [cytosol]
   Genes: bin_6.peg.4420 or bin_6.peg.4418 or bin_6.peg.2957 or bin_6.peg.2151 or bin_6.peg.2031 or bin_6.peg.4421

22. phosphate-transporting ATPase, EC 3.6.3.27, 3.A.1.7.-, 7.3.2.1
   Phosphate [extracellular space] + H2O [cytosol] + ATP [cytosol] => ADP [cytosol] + 2 Phosphate [cytosol] + H+ [cytosol]
   Genes: bin_6.peg.4775 or bin_6.peg.4774 or bin_6.peg.4772 or bin_6.peg.1072 or bin_6.peg.1097 or bin_6.peg.4017 or bin_6.peg.4773

23. NADH dehydrogenase (ubiquinone-8 & 3.5 protons), EC 1.6.5.3
   NADH [cytosol] + 4.5 H+ [cytosol] + Ubiquinone-8 [cytosol] <=> NAD [cytosol] + 3.5 H+ [extracellular space] + Ubiquinol-8 [cytosol]
   Genes: bin_6.peg.481 and bin_6.peg.470 and bin_6.peg.483 and bin_6.peg.475 and bin_6.peg.479 and bin_6.peg.477 and bin_6.peg.482 and bin_6.peg.473 and bin_6.peg.472 and bin_6.peg.469 and bin_6.peg.474 and bin_6.peg.478 and bin_6.peg.471 and bin_6.peg.476

24. TRANS-RXNAVI-26848.ce
   FAD [cytosol] <=> FAD [extracellular space]
   MetaNetX MNXR99217

25. thiamine transport via ABC system, EC 7.6.2.p
   Thiamin [extracellular space] + H2O [cytosol] + ATP [cytosol] => Thiamin [cytosol] + ADP [cytosol] + Phosphate [cytosol] + H+ [cytosol]
   Genes: bin_6.peg.1940

26. Heme transport via ABC system
   H2O [cytosol] + ATP [cytosol] + Heme [extracellular space] => ADP [cytosol] + Phosphate [cytosol] + Heme [cytosol] + H+ [cytosol]
   Genes: bin_6.peg.2772 or bin_6.peg.2773

27. -
   Ubiquinone-8 [cytosol] <=> Ubiquinone-8 [extracellular space]

28. cytochrome oxidase bd (menaquinol-8: 2 protons) (periplasm)
   0.5 O2 [cytosol] + 2 H+ [cytosol] + Menaquinol 8 [cytosol] => H2O [cytosol] + 2 H+ [extracellular space] + Menaquinone 8 [cytosol]
   Genes: bin_6.peg.2995 or bin_6.peg.1217 or bin_6.peg.1218 or bin_6.peg.2994 or bin_6.peg.5628

29. Cadmium-translocating P-type ATPase, EC 3.6.3.3, 3.6.3.46, 3.A.3.-.-
   Cd2+ [cytosol] + H2O [cytosol] + ATP [cytosol] => ADP [cytosol] + Phosphate [cytosol] + H+ [cytosol] + Cd2+ [extracellular space]
   Genes: bin_6.peg.1684 or bin_6.peg.4557 or bin_6.peg.381 or bin_6.peg.4510 or bin_6.peg.873

30. cadminum transport out via antiport
   H+ [extracellular space] + K+ [extracellular space] + Cd2+ [cytosol] <=> H+ [cytosol] + K+ [cytosol] + Cd2+ [extracellular space]
   Genes: bin_6.peg.4446 or bin_6.peg.4518 or bin_6.peg.5029

31. Proton sodium antiport
   H+ [cytosol] + Na+ [extracellular space] <=> Na+ [cytosol] + H+ [extracellular space]
   Genes: bin_6.peg.1835 or bin_6.peg.1835 or bin_6.peg.4673

32. ATP phosphohydrolase (polar-amino-acid-importing), EC 3.6.3.21
   L-Glutamate [extracellular space] + H2O [cytosol] + ATP [cytosol] => ADP [cytosol] + Phosphate [cytosol] + L-Glutamate [cytosol] + H+ [cytosol]
   Genes: bin_6.peg.5350

33. H2Ot5
   H2O [cytosol] => H2O [extracellular space]
   Genes: bin_6.peg.1516 or bin_6.peg.3223

34. Maltose-ABC transport, EC 3.6.3.18, 3.6.3.19, 3.A.1.1.-
   H2O [cytosol] + ATP [cytosol] + Maltose [extracellular space] => ADP [cytosol] + Phosphate [cytosol] + H+ [cytosol] + Maltose [cytosol]
   Genes: bin_6.peg.3362 or bin_6.peg.1314 or bin_6.peg.2084 or bin_6.peg.5478 or bin_6.peg.1385 or bin_6.peg.1577 or bin_6.peg.2045 or bin_6.peg.1409 or bin_6.peg.2420 or bin_6.peg.1530 or bin_6.peg.5367 or bin_6.peg.2506 or bin_6.peg.1586 or bin_6.peg.881 or bin_6.peg.4402 or bin_6.peg.2237 or bin_6.peg.2690 or bin_6.peg.3847 or bin_6.peg.1329 or bin_6.peg.3995 or bin_6.peg.5509 or bin_6.peg.1901 or bin_6.peg.1428 or bin_6.peg.4577 or bin_6.peg.5518 or bin_6.peg.2035 or bin_6.peg.2251 or bin_6.peg.3310 or bin_6.peg.1570 or bin_6.peg.841 or bin_6.peg.1563 or bin_6.peg.4888 or bin_6.peg.2004 or bin_6.peg.3673 or bin_6.peg.4164 or bin_6.peg.3854 or bin_6.peg.1898 or bin_6.peg.2915 or bin_6.peg.1311 or bin_6.peg.5024 or bin_6.peg.2407 or bin_6.peg.1313 or bin_6.peg.5022 or bin_6.peg.3994 or bin_6.peg.1902 or bin_6.peg.1531 or bin_6.peg.4457 or bin_6.peg.1897 or bin_6.peg.2036 or bin_6.peg.2436 or bin_6.peg.2421 or bin_6.peg.3622 or bin_6.peg.3674 or bin_6.peg.4887 or bin_6.peg.2236 or bin_6.peg.3846 or bin_6.peg.2250 or bin_6.peg.2691 or bin_6.peg.2914 or bin_6.peg.1384 or bin_6.peg.4451 or bin_6.peg.4163 or bin_6.peg.2507 or bin_6.peg.5517 or bin_6.peg.1569 or bin_6.peg.2046 or bin_6.peg.3591 or bin_6.peg.4808 or bin_6.peg.4715 or bin_6.peg.3650 or bin_6.peg.1429 or bin_6.peg.2399 or bin_6.peg.1328 or bin_6.peg.2083 or bin_6.peg.4403 or bin_6.peg.1578 or bin_6.peg.2110 or bin_6.peg.1410 or bin_6.peg.2408 or bin_6.peg.5023 or bin_6.peg.1312 or bin_6.peg.1590

35. cobalt (Co+2) transport via diffusion (extracellular to periplasm)
   Co2+ [cytosol] <=> Co2+ [extracellular space]
   Genes: bin_6.peg.1110

36. ethanolamine transport in/out via proton symport, EC 2.A.3.5.-
   Aminoethanol [extracellular space] + H+ [extracellular space] <=> Aminoethanol [cytosol] + H+ [cytosol]
   Genes: bin_6.peg.4779

37. core oligosaccharide lipid A transport via vector (periplasm to extracellular)
   core oligosaccharide lipid A [extracellular space] <=> core oligosaccharide lipid A [cytosol]
   MetaNetX MNXR96846

38. sulfate-transporting ATPase, EC 3.6.3.25
   H2O [cytosol] + ATP [cytosol] + Sulfate [extracellular space] => ADP [cytosol] + Phosphate [cytosol] + Sulfate [cytosol] + H+ [cytosol]
   Genes: (bin_6.peg.2928 or bin_6.peg.421) and (bin_6.peg.420 or bin_6.peg.2929) and bin_6.peg.2930 and (bin_6.peg.422 or bin_6.peg.2927)

39. FMN transport
   FMN [cytosol] <=> FMN [extracellular space]
   MetaNetX MNXR124060

40. phosphonate-transporting ATPase, EC 3.6.3.28, 7.3.2.2
   Phosphonate [extracellular space] + H2O [cytosol] + ATP [cytosol] => Phosphonate [cytosol] + ADP [cytosol] + Phosphate [cytosol] + H+ [cytosol]
   Genes: bin_6.peg.5120 or bin_6.peg.5121 or bin_6.peg.5122 or bin_6.peg.5123

41. putrescine transport via ABC system, EC 3.6.3.31
   Putrescine [extracellular space] + H2O [cytosol] + ATP [cytosol] => ADP [cytosol] + Phosphate [cytosol] + H+ [cytosol] + Putrescine [cytosol]
   Genes: bin_6.peg.1336 or bin_6.peg.2950 or bin_6.peg.1335 or bin_6.peg.1338 or (bin_6.peg.2948 and bin_6.peg.2947 and bin_6.peg.2949) or bin_6.peg.1330 or bin_6.peg.1337

42. ABC-type manganese permease complex, EC 3.6.3.35, 3.A.1.15.-, 7.2.2.c
   H2O [cytosol] + ATP [cytosol] + Mn2+ [extracellular space] => ADP [cytosol] + Phosphate [cytosol] + Mn2+ [cytosol] + H+ [cytosol]
   Genes: bin_6.peg.4089 and bin_6.peg.4091 and bin_6.peg.4088 and bin_6.peg.4090

43. phosphatidylethanolamine transport via ABC system (n-C18:0, periplasm)
   H2O [cytosol] + ATP [cytosol] + phosphatidylethanolamine dioctadecanoyl [cytosol] <=> phosphatidylethanolamine dioctadecanoyl [extracellular space] + ADP [cytosol] + Phosphate [cytosol] + H+ [cytosol]
   MetaNetX MNXR102450

44. murein polymerizing transglycosylase
   2 Undecaprenyl-diphospho-N-acetylmuramoyl--N-acetylglucosamine-L-ala-D-glu-meso-2-6-diaminopimeloyl-D-ala-D-ala [cytosol] <=> two linked disacharide pentapeptide murein units (uncrosslinked, middle of chain) [extracellular space] + 2 Bactoprenyl diphosphate [extracellular space]
   MetaNetX MNXR137604

45. ATP phosphohydrolase (disaccharide-importing), EC 3.6.3.18
   H2O [cytosol] + ATP [cytosol] + LACT [extracellular space] => ADP [cytosol] + Phosphate [cytosol] + H+ [cytosol] + LACT [cytosol]
   Genes: bin_6.peg.847 and bin_6.peg.845 and bin_6.peg.846

46. D-xylose transport via ABC system
   H2O [cytosol] + ATP [cytosol] + Xylose [extracellular space] => ADP [cytosol] + Phosphate [cytosol] + H+ [cytosol] + Xylose [cytosol]
   Genes: bin_6.peg.1908 or bin_6.peg.1905 or bin_6.peg.1906

47. thiosulfate transport via ABC system, EC 3.6.3.25, 7.3.2.d
   H2S2O3 [extracellular space] + H2O [cytosol] + ATP [cytosol] => ADP [cytosol] + Phosphate [cytosol] + H+ [cytosol] + H2S2O3 [cytosol]
   Genes: bin_6.peg.2930 or bin_6.peg.422 or bin_6.peg.2927

48. Mercury (Hg+2) ABC transporter (periplasm)
   H2O [cytosol] + ATP [cytosol] + Hg2+ [cytosol] => ADP [cytosol] + Phosphate [cytosol] + H+ [cytosol] + Hg2+ [extracellular space]
   Genes: bin_6.peg.1684 or bin_6.peg.4557 or bin_6.peg.381 or bin_6.peg.4510 or bin_6.peg.873

49. Ammonia transport via diffusion
   NH3 [extracellular space] <=> NH3 [cytosol]
   Genes: bin_6.peg.2871 or bin_6.peg.2870

50. cytochrome oxidase bo3 (ubiquinol-8: 2.5 protons)
   0.5 O2 [cytosol] + 2.5 H+ [cytosol] + Ubiquinol-8 [cytosol] => H2O [cytosol] + 2.5 H+ [extracellular space] + Ubiquinone-8 [cytosol]
   Genes: bin_6.peg.5628 or (bin_6.peg.1218 and bin_6.peg.1217) or (bin_6.peg.2994 and bin_6.peg.2995)

51. nonpolar-amino-acid-transporting ATPase, EC 3.6.3.22
   H2O [cytosol] + ATP [cytosol] + L-Proline [extracellular space] => ADP [cytosol] + Phosphate [cytosol] + H+ [cytosol] + L-Proline [cytosol]
   Genes: bin_6.peg.4670 or bin_6.peg.3321 or bin_6.peg.3320 or bin_6.peg.4671 or bin_6.peg.4672 or bin_6.peg.3319

52. calcium transport in/out via proton antiporter, EC 2.A.19.-.-
   Ca2+ [cytosol] + H+ [extracellular space] <=> Ca2+ [extracellular space] + H+ [cytosol]
   Genes: bin_6.peg.3032

53. ATP phosphohydrolase (glycerol-3-phosphate-importing), EC 3.6.3.20, 7.6.2.j
   Glycerol-3-phosphate [extracellular space] + H2O [cytosol] + ATP [cytosol] => ADP [cytosol] + Phosphate [cytosol] + H+ [cytosol] + Glycerol-3-phosphate [cytosol]
   Genes: bin_6.peg.5088 or bin_6.peg.3848 or bin_6.peg.880 or bin_6.peg.3649 or bin_6.peg.5087 or bin_6.peg.4005 or bin_6.peg.5086 or bin_6.peg.5085 or bin_6.peg.5476 or bin_6.peg.879

54. nonpolar-amino-acid-transporting ATPase, EC 3.6.3.22
   H2O [cytosol] + ATP [cytosol] + L-Isoleucine [extracellular space] => ADP [cytosol] + Phosphate [cytosol] + H+ [cytosol] + L-Isoleucine [cytosol]
   Genes: bin_6.peg.5152 or bin_6.peg.3346 or bin_6.peg.3631 or bin_6.peg.5145 or bin_6.peg.3634 or bin_6.peg.5144 or bin_6.peg.3342 or bin_6.peg.3344 or bin_6.peg.3632 or bin_6.peg.5146 or bin_6.peg.5143 or bin_6.peg.3633

55. phosphatidylglycerol transport via ABC system (n-C18:0, periplasm)
   H2O [cytosol] + ATP [cytosol] + Phosphatidylglycerol dioctadecanoyl [cytosol] <=> Phosphatidylglycerol dioctadecanoyl [extracellular space] + ADP [cytosol] + Phosphate [cytosol] + H+ [cytosol]
   MetaNetX MNXR102521

56. Gly-Cys ABC transporters, EC 3.A.1.5.-
   H2O [cytosol] + ATP [cytosol] + Gly-Cys [extracellular space] => ADP [cytosol] + Phosphate [cytosol] + H+ [cytosol] + Gly-Cys [cytosol]
   Genes: bin_6.peg.1637 or bin_6.peg.4916 or bin_6.peg.2190 or bin_6.peg.2425 or bin_6.peg.2966 or bin_6.peg.1768 or bin_6.peg.1628 or bin_6.peg.4586 or bin_6.peg.3663 or bin_6.peg.1638 or bin_6.peg.2191 or bin_6.peg.1767 or bin_6.peg.2029 or bin_6.peg.202 or bin_6.peg.4915

57. Glycine betaine transport via ABC system, EC 3.A.1.12.-
   H2O [cytosol] + ATP [cytosol] + BET [extracellular space] => BET [cytosol] + ADP [cytosol] + Phosphate [cytosol] + H+ [cytosol]
   Genes: bin_6.peg.4219 or bin_6.peg.4220 or bin_6.peg.4221 or bin_6.peg.4670 or bin_6.peg.3321 or bin_6.peg.3320 or bin_6.peg.4671 or bin_6.peg.4222 or bin_6.peg.4672 or bin_6.peg.3319

58. spermidine transport via ABC system, EC 3.6.3.31
   H2O [cytosol] + ATP [cytosol] + Spermidine [extracellular space] => ADP [cytosol] + Phosphate [cytosol] + H+ [cytosol] + Spermidine [cytosol]
   Genes: bin_6.peg.1336 or bin_6.peg.1335 or bin_6.peg.1338 or (bin_6.peg.2948 and bin_6.peg.2947 and bin_6.peg.2949) or bin_6.peg.1330 or bin_6.peg.1337

59. nonpolar-amino-acid-transporting ATPase, EC 3.6.3.22
   H2O [cytosol] + ATP [cytosol] + L-Leucine [extracellular space] => ADP [cytosol] + Phosphate [cytosol] + H+ [cytosol] + L-Leucine [cytosol]
   Genes: bin_6.peg.3343 or bin_6.peg.3631 or bin_6.peg.5145 or bin_6.peg.3634 or bin_6.peg.5144 or bin_6.peg.3342 or bin_6.peg.3344 or bin_6.peg.3632 or bin_6.peg.5146 or bin_6.peg.5143 or bin_6.peg.3633 or bin_6.peg.5152 or bin_6.peg.3346

60. Methanol diffusion
   Methanol [extracellular space] <=> Methanol [cytosol]

61. ferric iron updtake (oxidizing), plasma membrane
   O2 [cytosol] + 4 H+ [cytosol] + 4 Fe2+ [cytosol] <=> 2 H2O [cytosol] + 4 fe3 [extracellular space]

62. ATP phosphohydrolase (ferric-ion-transporting), EC 3.6.3.30, 7.2.2.e
   H2O [cytosol] + ATP [cytosol] + fe3 [extracellular space] => ADP [cytosol] + Phosphate [cytosol] + H+ [cytosol] + fe3 [cytosol]

63. Potassium uptake, EC 1.A.1.-.-
   K+ [extracellular space] <=> K+ [cytosol]
   Genes: bin_6.peg.226

64. TRANS-RXN-213.ce
   Formate [cytosol] + Oxalate [extracellular space] <=> Formate [extracellular space] + Oxalate [cytosol]
   Genes: bin_6.peg.3005

65. TrnRxn_cpd11451
   mql7 [cytosol] <=> mql7 [extracellular space]

66. Fe(III)dicitrate-ABC transport, EC 3.6.3.34, 7.2.2.r
   H2O [cytosol] + ATP [cytosol] + Fe(III)dicitrate [extracellular space] => Fe(III)dicitrate [cytosol] + ADP [cytosol] + Phosphate [cytosol] + H+ [cytosol]
   Genes: bin_6.peg.1993

67. hydrogenase (ubiquinone-8: 2 protons) (periplasm), EC 1.18.99.1
   H2 [cytosol] + 2 H+ [cytosol] + Ubiquinone-8 [cytosol] => 2 H+ [extracellular space] + Ubiquinol-8 [cytosol]
   Genes: bin_6.peg.2995

68. O2 transport via diffusion
   O2 [extracellular space] <=> O2 [cytosol]

69. nonpolar-amino-acid-transporting ATPase, EC 3.6.3.22
   L-Valine [extracellular space] + H2O [cytosol] + ATP [cytosol] => ADP [cytosol] + Phosphate [cytosol] + H+ [cytosol] + L-Valine [cytosol]
   Genes: bin_6.peg.5152 or bin_6.peg.3346 or bin_6.peg.3631 or bin_6.peg.5145 or bin_6.peg.3634 or bin_6.peg.5144 or bin_6.peg.3342 or bin_6.peg.3344 or bin_6.peg.3632 or bin_6.peg.5146 or bin_6.peg.5143 or bin_6.peg.3633

70. potassium irreversible transport via proton symporter, EC 2.A.37.-.-
   H+ [extracellular space] + K+ [extracellular space] <=> H+ [cytosol] + K+ [cytosol]
   Genes: bin_6.peg.859

71. manganese transport in via proton symport, EC 2.A.55.-.-
   Mn2+ [extracellular space] + H+ [extracellular space] => Mn2+ [cytosol] + H+ [cytosol]
   Genes: bin_6.peg.4087

72. ATP phosphohydrolase (polar-amino-acid-importing), EC 3.6.3.21
   L-Lysine [extracellular space] + H2O [cytosol] + ATP [cytosol] => L-Lysine [cytosol] + ADP [cytosol] + Phosphate [cytosol] + H+ [cytosol]
   Genes: bin_6.peg.1361 or bin_6.peg.1364

73. L-lysine transport out via proton antiport reversible
   L-Lysine [cytosol] + H+ [extracellular space] <=> L-Lysine [extracellular space] + H+ [cytosol]
   Genes: bin_6.peg.513 or bin_6.peg.827

74. zinc transport via ABC system, EC 3.A.1.15.-, 7.2.2.s
   H2O [cytosol] + ATP [cytosol] + Zn2+ [extracellular space] => Zn2+ [cytosol] + ADP [cytosol] + Phosphate [cytosol] + H+ [cytosol]
   Genes: bin_6.peg.3521 or bin_6.peg.3520 or bin_6.peg.3522

75. ZN2t4
   Zn2+ [cytosol] + H+ [extracellular space] + K+ [extracellular space] <=> Zn2+ [extracellular space] + H+ [cytosol] + K+ [cytosol]
   Genes: bin_6.peg.4446 or bin_6.peg.4518 or bin_6.peg.5029

76. Copper-transporting ATPase, EC 3.6.3.-, 3.6.3.4, 3.A.3.-.-
   Cu2+ [cytosol] + H2O [cytosol] + ATP [cytosol] => Cu2+ [extracellular space] + ADP [cytosol] + Phosphate [cytosol] + H+ [cytosol]
   Genes: bin_6.peg.1684 or bin_6.peg.4510 or bin_6.peg.381 or bin_6.peg.4557 or bin_6.peg.873 or bin_6.peg.1398

77. Copper transport via ABC system
   H2O [cytosol] + ATP [cytosol] + Cu2+ [extracellular space] => ADP [cytosol] + Phosphate [cytosol] + Cu2+ [cytosol] + H+ [cytosol]
   Genes: bin_6.peg.1684 or bin_6.peg.4510 or bin_6.peg.381 or bin_6.peg.4557 or bin_6.peg.873 or bin_6.peg.1398

78. magnesium transport in/out via permease (no H+), EC 1.A.35.-.-
   Mg [cytosol] <=> Mg [extracellular space]
   Genes: bin_6.peg.1110

79. Mg2+-importing ATPase, EC 3.6.3.2, 7.2.2.m
   H2O [cytosol] + ATP [cytosol] + Mg [extracellular space] => ADP [cytosol] + Phosphate [cytosol] + H+ [cytosol] + Mg [cytosol]

Genes: bin_6.peg.1885, bin_6.peg.1311, bin_6.peg.5024, bin_6.peg.2021, bin_6.peg.2022, bin_6.peg.2020, bin_6.peg.5350, bin_6.peg.3528, bin_6.peg.1629, bin_6.peg.2030, bin_6.peg.3530, bin_6.peg.2962, bin_6.peg.3526, bin_6.peg.3529, bin_6.peg.2961, bin_6.peg.1640, bin_6.peg.3527, bin_6.peg.4291, bin_6.peg.4292, bin_6.peg.4287, bin_6.peg.1361, bin_6.peg.1364, bin_6.peg.1684, bin_6.peg.4557, bin_6.peg.381, bin_6.peg.4510, bin_6.peg.873, bin_6.peg.992, bin_6.peg.994, bin_6.peg.990, bin_6.peg.991, bin_6.peg.989, bin_6.peg.5062, bin_6.peg.5064, bin_6.peg.5063, bin_6.peg.2220, bin_6.peg.2218, bin_6.peg.2219, bin_6.peg.1796, bin_6.peg.1793, bin_6.peg.4818, bin_6.peg.1792, bin_6.peg.2193, bin_6.peg.5561, bin_6.peg.3839, bin_6.peg.1783, bin_6.peg.2168, bin_6.peg.5548, bin_6.peg.2199, bin_6.peg.2969, bin_6.peg.3660, bin_6.peg.183, bin_6.peg.4410, bin_6.peg.5360, bin_6.peg.2158, bin_6.peg.3136, bin_6.peg.3862, bin_6.peg.3837, bin_6.peg.4412, bin_6.peg.5357, bin_6.peg.5358, bin_6.peg.2058, bin_6.peg.5047, bin_6.peg.1781, bin_6.peg.5544, bin_6.peg.4413, bin_6.peg.3662, bin_6.peg.2201, bin_6.peg.3865, bin_6.peg.3139, bin_6.peg.5563, bin_6.peg.5564, bin_6.peg.185, bin_6.peg.4585, bin_6.peg.4411, bin_6.peg.1782, bin_6.peg.2200, bin_6.peg.4584, bin_6.peg.2153, bin_6.peg.2169, bin_6.peg.3838, bin_6.peg.2968, bin_6.peg.5562, bin_6.peg.2192, bin_6.peg.3863, bin_6.peg.5359, bin_6.peg.5547, bin_6.peg.184, bin_6.peg.3661, bin_6.peg.3137, bin_6.peg.1639, bin_6.peg.2159, bin_6.peg.4420, bin_6.peg.4418, bin_6.peg.2957, bin_6.peg.2151, bin_6.peg.2031, bin_6.peg.4421, bin_6.peg.4775, bin_6.peg.4774, bin_6.peg.4772, bin_6.peg.1072, bin_6.peg.1097, bin_6.peg.4017, bin_6.peg.4773, bin_6.peg.3521, bin_6.peg.3520, bin_6.peg.3522, bin_6.peg.481, bin_6.peg.470, bin_6.peg.483, bin_6.peg.475, bin_6.peg.479, bin_6.peg.477, bin_6.peg.482, bin_6.peg.473, bin_6.peg.472, bin_6.peg.469, bin_6.peg.474, bin_6.peg.478, bin_6.peg.471, bin_6.peg.476, bin_6.peg.1398, bin_6.peg.1940, bin_6.peg.2772, bin_6.peg.2773, bin_6.peg.513, bin_6.peg.827, bin_6.peg.2995, bin_6.peg.1217, bin_6.peg.1218, bin_6.peg.2994, bin_6.peg.5628, bin_6.peg.1835, bin_6.peg.4673, bin_6.peg.4446, bin_6.peg.4518, bin_6.peg.5029, bin_6.peg.1110, bin_6.peg.1516, bin_6.peg.3223, bin_6.peg.3362, bin_6.peg.1314, bin_6.peg.2084, bin_6.peg.5478, bin_6.peg.1385, bin_6.peg.1577, bin_6.peg.2045, bin_6.peg.1409, bin_6.peg.2420, bin_6.peg.1530, bin_6.peg.5367, bin_6.peg.2506, bin_6.peg.1586, bin_6.peg.881, bin_6.peg.4402, bin_6.peg.2237, bin_6.peg.2690, bin_6.peg.3847, bin_6.peg.1329, bin_6.peg.3995, bin_6.peg.5509, bin_6.peg.1901, bin_6.peg.1428, bin_6.peg.4577, bin_6.peg.5518, bin_6.peg.2035, bin_6.peg.2251, bin_6.peg.3310, bin_6.peg.1570, bin_6.peg.841, bin_6.peg.1563, bin_6.peg.4888, bin_6.peg.2004, bin_6.peg.3673, bin_6.peg.4164, bin_6.peg.3854, bin_6.peg.1898, bin_6.peg.2915, bin_6.peg.2407, bin_6.peg.1313, bin_6.peg.5022, bin_6.peg.3994, bin_6.peg.1902, bin_6.peg.1531, bin_6.peg.4457, bin_6.peg.1897, bin_6.peg.2036, bin_6.peg.2436, bin_6.peg.2421, bin_6.peg.3622, bin_6.peg.3674, bin_6.peg.4887, bin_6.peg.2236, bin_6.peg.3846, bin_6.peg.2250, bin_6.peg.2691, bin_6.peg.2914, bin_6.peg.1384, bin_6.peg.4451, bin_6.peg.4163, bin_6.peg.2507, bin_6.peg.5517, bin_6.peg.1569, bin_6.peg.2046, bin_6.peg.3591, bin_6.peg.4808, bin_6.peg.4715, bin_6.peg.3650, bin_6.peg.1429, bin_6.peg.2399, bin_6.peg.1328, bin_6.peg.2083, bin_6.peg.4403, bin_6.peg.1578, bin_6.peg.2110, bin_6.peg.1410, bin_6.peg.2408, bin_6.peg.5023, bin_6.peg.1312, bin_6.peg.1590, bin_6.peg.4779, bin_6.peg.2928, bin_6.peg.421, bin_6.peg.420, bin_6.peg.2929, bin_6.peg.2930, bin_6.peg.422, bin_6.peg.2927, bin_6.peg.5120, bin_6.peg.5121, bin_6.peg.5122, bin_6.peg.5123, bin_6.peg.1336, bin_6.peg.2950, bin_6.peg.1335, bin_6.peg.1338, bin_6.peg.2948, bin_6.peg.2947, bin_6.peg.2949, bin_6.peg.1330, bin_6.peg.1337, bin_6.peg.4089, bin_6.peg.4091, bin_6.peg.4088, bin_6.peg.4090, bin_6.peg.847, bin_6.peg.845, bin_6.peg.846, bin_6.peg.1908, bin_6.peg.1905, bin_6.peg.1906, bin_6.peg.2871, bin_6.peg.2870, bin_6.peg.4670, bin_6.peg.3321, bin_6.peg.3320, bin_6.peg.4671, bin_6.peg.4672, bin_6.peg.3319, bin_6.peg.3032, bin_6.peg.5088, bin_6.peg.3848, bin_6.peg.880, bin_6.peg.3649, bin_6.peg.5087, bin_6.peg.4005, bin_6.peg.5086, bin_6.peg.5085, bin_6.peg.5476, bin_6.peg.879, bin_6.peg.5152, bin_6.peg.3346, bin_6.peg.3631, bin_6.peg.5145, bin_6.peg.3634, bin_6.peg.5144, bin_6.peg.3342, bin_6.peg.3344, bin_6.peg.3632, bin_6.peg.5146, bin_6.peg.5143, bin_6.peg.3633, bin_6.peg.1637, bin_6.peg.4916, bin_6.peg.2190, bin_6.peg.2425, bin_6.peg.2966, bin_6.peg.1768, bin_6.peg.1628, bin_6.peg.4586, bin_6.peg.3663, bin_6.peg.1638, bin_6.peg.2191, bin_6.peg.1767, bin_6.peg.2029, bin_6.peg.202, bin_6.peg.4915, bin_6.peg.4219, bin_6.peg.4220, bin_6.peg.4221, bin_6.peg.4222, bin_6.peg.3343, bin_6.peg.226, bin_6.peg.3005, bin_6.peg.1993, bin_6.peg.859, bin_6.peg.4087